A KEGG organism pathway
Organism: Thermus thermophilus HB27 (Prokaryotes > Bacteria > Deinococcota > Thermus)
Genes are placed on KEGG's reference pathway by orthology. The organism may not use every step.

Reaction sequence 1:
Step 1: Pyruvate => (S)-2-Acetolactate. (S)-2-Acetolactate + CO2 <=> 2 Pyruvate (R00226, EC 2.2.1.6). Catalysed by acetolactate synthase I/II/III large subunit: TT_C0852; acetolactate synthase I/III small subunit: TT_C0851.
Step 2: (S)-2-Acetolactate <=> 3-Hydroxy-3-methyl-2-oxobutanoic acid (R05071, EC 1.1.1.86). Catalysed by ketol-acid reductoisomerase: TT_C0850.
Step 3: 3-Hydroxy-3-methyl-2-oxobutanoic acid => (R)-2,3-Dihydroxy-3-methylbutanoate. (R)-2,3-Dihydroxy-3-methylbutanoate + NADP+ <=> 3-Hydroxy-3-methyl-2-oxobutanoic acid + NADPH + H+ (R04440, EC 1.1.1.86). Catalysed by ketol-acid reductoisomerase: TT_C0850.
  Alternative to steps 2-3: (S)-2-Acetolactate => (R)-2,3-Dihydroxy-3-methylbutanoate. (R)-2,3-Dihydroxy-3-methylbutanoate + NADP+ <=> (S)-2-Acetolactate + NADPH + H+ (R04439, EC 1.1.1.86). Catalysed by ketol-acid reductoisomerase: TT_C0850.
Step 4: (R)-2,3-Dihydroxy-3-methylbutanoate => 3-Methyl-2-oxobutanoic acid. (R)-2,3-Dihydroxy-3-methylbutanoate <=> 3-Methyl-2-oxobutanoic acid + H2O (R04441, EC 4.2.1.9). Catalysed by dihydroxy-acid dehydratase: TT_C0871.
Step 5: 3-Methyl-2-oxobutanoic acid <=> L-Valine. L-Valine + 2-Oxoglutarate <=> 3-Methyl-2-oxobutanoic acid + L-Glutamate (R01214, EC 2.6.1.42). Catalysed by branched-chain amino acid aminotransferase: TT_C1870.
Step 6: New starting compound: 2-Oxobutanoate => (S)-2-Aceto-2-hydroxybutanoate. Pyruvate + 2-Oxobutanoate <=> (S)-2-Aceto-2-hydroxybutanoate + CO2 (R08648, EC 2.2.1.6). Catalysed by acetolactate synthase I/II/III large subunit: TT_C0852; acetolactate synthase I/III small subunit: TT_C0851.
Step 7: (S)-2-Aceto-2-hydroxybutanoate <=> (R)-3-Hydroxy-3-methyl-2-oxopentanoate (R05069, EC 1.1.1.86). Catalysed by ketol-acid reductoisomerase: TT_C0850.
Step 8: (R)-3-Hydroxy-3-methyl-2-oxopentanoate => (R)-2,3-Dihydroxy-3-methylpentanoate. (R)-2,3-Dihydroxy-3-methylpentanoate + NADP+ <=> (R)-3-Hydroxy-3-methyl-2-oxopentanoate + NADPH + H+ (R05068, EC 1.1.1.86). Catalysed by ketol-acid reductoisomerase: TT_C0850.
Step 9: (R)-2,3-Dihydroxy-3-methylpentanoate => (S)-3-Methyl-2-oxopentanoic acid. (R)-2,3-Dihydroxy-3-methylpentanoate <=> (S)-3-Methyl-2-oxopentanoic acid + H2O (R05070, EC 4.2.1.9). Catalysed by dihydroxy-acid dehydratase: TT_C0871.
Step 10: (S)-3-Methyl-2-oxopentanoic acid <=> L-Isoleucine. L-Isoleucine + 2-Oxoglutarate <=> (S)-3-Methyl-2-oxopentanoic acid + L-Glutamate (R02199, EC 2.6.1.42). Catalysed by branched-chain amino acid aminotransferase: TT_C1870.

Reaction sequence 2:
Step 1: Oxaloacetate + Acetyl-CoA => Citrate. Citrate + CoA <=> Acetyl-CoA + H2O + Oxaloacetate (R00351, EC 2.3.3.1, 2.3.3.5). Catalysed by citrate synthase: TT_C0978.
Step 2: Citrate => Isocitrate. Citrate <=> cis-Aconitate + H2O (R01325, EC 4.2.1.3). Catalysed by aconitate hydratase: TT_C0374. Then: Isocitrate <=> cis-Aconitate + H2O (R01900, EC 4.2.1.3). Catalysed by aconitate hydratase: TT_C0374. Alternatively: Citrate <=> Isocitrate (R01324, EC 4.2.1.3). Catalysed by aconitate hydratase: TT_C0374.
Step 3: Isocitrate => 2-Oxoglutarate. Isocitrate + NADP+ <=> Oxalosuccinate + NADPH + H+ (R01899, EC 1.1.1.42). Catalysed by isocitrate dehydrogenase: TT_C1172. Then: Oxalosuccinate <=> 2-Oxoglutarate + CO2 (R00268, EC 1.1.1.42). Catalysed by isocitrate dehydrogenase: TT_C1172. Alternatively: Isocitrate + NADP+ <=> 2-Oxoglutarate + CO2 + NADPH + H+ (R00267, EC 1.1.1.42). Catalysed by isocitrate dehydrogenase: TT_C1172.

Reaction sequence 3:
Step 1: L-2-Aminoadipate => LysW-gamma-L-alpha-aminoadipate. L-2-Aminoadipate + alpha-Aminoadipate carrier protein LysW + ATP <=> LysW-gamma-L-alpha-aminoadipate + ADP + Orthophosphate (R09775, EC 6.3.2.43). Catalysed by [lysine-biosynthesis-protein LysW]---L-2-aminoadipate ligase: TT_C1543.
Step 2: LysW-gamma-L-alpha-aminoadipate => LysW-gamma-L-alpha-aminoadipyl 6-phosphate. LysW-gamma-L-alpha-aminoadipate + ATP <=> LysW-gamma-L-alpha-aminoadipyl 6-phosphate + ADP (R09776, EC 2.7.2.17). Catalysed by [amino group carrier protein]-L-2-aminoadipate/L-glutamate 6-kinase: TT_C1541.
Step 3: LysW-gamma-L-alpha-aminoadipyl 6-phosphate => LysW-gamma-L-alpha-aminoadipate 6-semialdehyde. LysW-gamma-L-alpha-aminoadipyl 6-phosphate + NADPH + H+ <=> LysW-gamma-L-alpha-aminoadipate 6-semialdehyde + NADP+ + Orthophosphate (R09777, EC 1.2.1.103). Catalysed by [amino group carrier protein]-6-phospho-L-2-aminoadipate/5-phospho-L-glutamate reductase: TT_C1542.
Step 4: LysW-gamma-L-alpha-aminoadipate 6-semialdehyde => LysW-gamma-L-lysine. LysW-gamma-L-alpha-aminoadipate 6-semialdehyde + L-Glutamate <=> LysW-gamma-L-lysine + 2-Oxoglutarate (R09778, EC 2.6.1.118). Catalysed by [amino-group carrier protein]-gamma-(L-lysyl/L-ornithyl)-L-glutamate aminotransferase: TT_C1393.
Step 5: LysW-gamma-L-lysine => L-Lysine. LysW-gamma-L-lysine + H2O <=> L-Lysine + alpha-Aminoadipate carrier protein LysW (R09779, EC 3.5.1.130). Catalysed by [amino group carrier protein]-lysine/ornithine hydrolase: TT_C1396.

Reaction sequence 4:
Step 1: 2-Oxoglutarate + Acetyl-CoA => (R)-2-Hydroxybutane-1,2,4-tricarboxylate. Acetyl-CoA + H2O + 2-Oxoglutarate <=> (R)-2-Hydroxybutane-1,2,4-tricarboxylate + CoA (R00271, EC 2.3.3.14). Catalysed by homocitrate synthase: TT_C1550.
Step 2: (R)-2-Hydroxybutane-1,2,4-tricarboxylate => (Z)-But-1-ene-1,2,4-tricarboxylate. (R)-2-Hydroxybutane-1,2,4-tricarboxylate <=> (Z)-But-1-ene-1,2,4-tricarboxylate + H2O (R03444, EC 4.2.1.114). Catalysed by methanogen homoaconitase large subunit: TT_C1547; methanogen homoaconitase small subunit: TT_C1546.
Step 3: (Z)-But-1-ene-1,2,4-tricarboxylate => Homoisocitrate. Homoisocitrate <=> (Z)-But-1-ene-1,2,4-tricarboxylate + H2O (R04371, EC 4.2.1.114). Catalysed by methanogen homoaconitase large subunit: TT_C1547; methanogen homoaconitase small subunit: TT_C1546.
  Alternative to steps 2-3: (R)-2-Hydroxybutane-1,2,4-tricarboxylate <=> Homoisocitrate (R09720, EC 4.2.1.114). Catalysed by methanogen homoaconitase large subunit: TT_C1547; methanogen homoaconitase small subunit: TT_C1546.
Step 4: Homoisocitrate => 2-Oxoadipate. Homoisocitrate + NAD+ <=> 2-Oxoadipate + CO2 + NADH + H+ (R01934, EC 1.1.1.87). Catalysed by homoisocitrate dehydrogenase: TT_C1012.

Reaction sequence 5:
Step 1: 3-Methyl-2-oxobutanoic acid + Acetyl-CoA => alpha-Isopropylmalate. alpha-Isopropylmalate + CoA <=> Acetyl-CoA + 3-Methyl-2-oxobutanoic acid + H2O (R01213, EC 2.3.3.13). Catalysed by 2-isopropylmalate synthase: TT_C0847, TT_C0849.
Step 2: alpha-Isopropylmalate => (2R,3S)-3-Isopropylmalate. alpha-Isopropylmalate <=> 2-Isopropylmaleate + H2O (R03968, EC 4.2.1.33). Catalysed by 3-isopropylmalate/(R)-2-methylmalate dehydratase large subunit: TT_C0865; 3-isopropylmalate/(R)-2-methylmalate dehydratase small subunit: TT_C0866. Then: (2R,3S)-3-Isopropylmalate <=> 2-Isopropylmaleate + H2O (R04001, EC 4.2.1.33). Catalysed by 3-isopropylmalate/(R)-2-methylmalate dehydratase large subunit: TT_C0865; 3-isopropylmalate/(R)-2-methylmalate dehydratase small subunit: TT_C0866.
Step 3: (2R,3S)-3-Isopropylmalate => 4-Methyl-2-oxopentanoate. (2R,3S)-3-Isopropylmalate + NAD+ <=> (2S)-2-Isopropyl-3-oxosuccinate + NADH + H+ (R04426, EC 1.1.1.85). Catalysed by 3-isopropylmalate dehydrogenase: TT_C0867. Then: 4-Methyl-2-oxopentanoate + CO2 <=> (2S)-2-Isopropyl-3-oxosuccinate (R01652). Non-enzymatic.

Reaction sequence 6 (genes listed for only part of it):
Step 1: L-Glutamate => N-Acetyl-L-glutamate. Acetyl-CoA + L-Glutamate <=> CoA + N-Acetyl-L-glutamate (R00259, EC 2.3.1.1). Catalysed by amino-acid N-acetyltransferase: TT_C1703; glutamate N-acetyltransferase / amino-acid N-acetyltransferase: TT_C0835.
Step 2: N-Acetyl-L-glutamate => N-Acetyl-L-glutamate 5-phosphate. ATP + N-Acetyl-L-glutamate <=> ADP + N-Acetyl-L-glutamate 5-phosphate (R02649, EC 2.7.2.8). Catalysed by acetylglutamate kinase: TT_C1586.
Step 3: N-Acetyl-L-glutamate 5-phosphate => N-Acetyl-L-glutamate 5-semialdehyde. N-Acetyl-L-glutamate 5-semialdehyde + Orthophosphate + NADP+ <=> N-Acetyl-L-glutamate 5-phosphate + NADPH + H+ (R03443, EC 1.2.1.38). Catalysed by N-acetyl-gamma-glutamyl-phosphate reductase: TT_C0836.
Step 4: N-Acetyl-L-glutamate 5-semialdehyde => N-Acetylornithine. Reaction R02283. No gene is listed for this step.
Step 5: N-Acetylornithine => L-Ornithine. N-Acetylornithine + L-Glutamate <=> L-Ornithine + N-Acetyl-L-glutamate (R02282, EC 2.3.1.35). Catalysed by glutamate N-acetyltransferase / amino-acid N-acetyltransferase: TT_C0835.

Reaction sequence 7 (genes listed for only part of it):
Step 1: L-Glutamate => LysW-L-glutamate. Reaction R10929. No gene is listed for this step.
Step 2: LysW-L-glutamate => LysW-L-glutamyl 5-phosphate. LysW-L-glutamate + ATP <=> LysW-L-glutamyl 5-phosphate + ADP (R10930, EC 2.7.2.19). Catalysed by [amino group carrier protein]-L-2-aminoadipate/L-glutamate 6-kinase: TT_C1541.
Step 3: LysW-L-glutamyl 5-phosphate => LysW-L-glutamate 5-semialdehyde. LysW-L-glutamyl 5-phosphate + NADPH + H+ <=> LysW-L-glutamate 5-semialdehyde + NADP+ + Orthophosphate (R10931, EC 1.2.1.106). Catalysed by [amino group carrier protein]-6-phospho-L-2-aminoadipate/5-phospho-L-glutamate reductase: TT_C1542.
Step 4: LysW-L-glutamate 5-semialdehyde => LysW-L-ornithine. LysW-L-glutamate 5-semialdehyde + L-Glutamate <=> LysW-L-ornithine + 2-Oxoglutarate (R10932, EC 2.6.1.-). Catalysed by [amino-group carrier protein]-gamma-(L-lysyl/L-ornithyl)-L-glutamate aminotransferase: TT_C1393.
Step 5: LysW-L-ornithine => L-Ornithine. LysW-L-ornithine + H2O <=> L-Ornithine + alpha-Aminoadipate carrier protein LysW (R10933, EC 3.5.1.132). Catalysed by [amino group carrier protein]-lysine/ornithine hydrolase: TT_C1396.

Reaction sequence 8 (genes listed for only part of it):
Step 1: Pyruvate => (R)-2-Methylmalate. Reaction R07399. No gene is listed for this step.
Step 2: (R)-2-Methylmalate => 2-Methylmaleate. (R)-2-Methylmalate <=> 2-Methylmaleate + H2O (R03896, EC 4.2.1.35). Catalysed by 3-isopropylmalate/(R)-2-methylmalate dehydratase large subunit: TT_C0865; 3-isopropylmalate/(R)-2-methylmalate dehydratase small subunit: TT_C0866.
Step 3: 2-Methylmaleate => D-erythro-3-Methylmalate. 2-Methylmaleate + H2O <=> D-erythro-3-Methylmalate (R03898, EC 4.2.1.35). Catalysed by 3-isopropylmalate/(R)-2-methylmalate dehydratase large subunit: TT_C0865; 3-isopropylmalate/(R)-2-methylmalate dehydratase small subunit: TT_C0866.
Step 4: D-erythro-3-Methylmalate => 2-Oxobutanoate. 2-Oxobutanoate + CO2 + NADH + H+ <=> D-erythro-3-Methylmalate + NAD+ (R00994, EC 1.1.1.85). Catalysed by 3-isopropylmalate dehydrogenase: TT_C0867.

Further reactions:
  (R)-(Homo)2-citrate => cis-(Homo)2-aconitate. (R)-(Homo)2-citrate <=> cis-(Homo)2-aconitate + H2O (R10392, EC 4.2.1.114). Catalysed by methanogen homoaconitase large subunit: TT_C1547; methanogen homoaconitase small subunit: TT_C1546.
  cis-(Homo)2-aconitate => (-)-threo-Iso(homo)2-citrate. cis-(Homo)2-aconitate + H2O <=> (-)-threo-Iso(homo)2-citrate (R10393, EC 4.2.1.114). Catalysed by methanogen homoaconitase large subunit: TT_C1547; methanogen homoaconitase small subunit: TT_C1546.
  (R)-(Homo)2-citrate <=> (-)-threo-Iso(homo)2-citrate (R10391, EC 4.2.1.114). Catalysed by methanogen homoaconitase large subunit: TT_C1547; methanogen homoaconitase small subunit: TT_C1546.
  (R)-(Homo)3-citrate => cis-(Homo)3-aconitate. (R)-(Homo)3-citrate <=> cis-(Homo)3-aconitate + H2O (R10395, EC 4.2.1.114). Catalysed by methanogen homoaconitase large subunit: TT_C1547; methanogen homoaconitase small subunit: TT_C1546.
  cis-(Homo)3-aconitate => (-)-threo-Iso(homo)3-citrate. cis-(Homo)3-aconitate + H2O <=> (-)-threo-Iso(homo)3-citrate (R10396, EC 4.2.1.114). Catalysed by methanogen homoaconitase large subunit: TT_C1547; methanogen homoaconitase small subunit: TT_C1546.
  (R)-(Homo)3-citrate <=> (-)-threo-Iso(homo)3-citrate (R10394, EC 4.2.1.114). Catalysed by methanogen homoaconitase large subunit: TT_C1547; methanogen homoaconitase small subunit: TT_C1546.
  L-Aspartate => 4-Phospho-L-aspartate. ATP + L-Aspartate <=> ADP + 4-Phospho-L-aspartate (R00480, EC 2.7.2.4). Catalysed by aspartate kinase: TT_C0166.
  4-Phospho-L-aspartate => L-Aspartate 4-semialdehyde. L-Aspartate 4-semialdehyde + Orthophosphate + NADP+ <=> 4-Phospho-L-aspartate + NADPH + H+ (R02291, EC 1.2.1.11). Catalysed by aspartate-semialdehyde dehydrogenase: TT_C0177.
  Links 2-Oxoglutarate + L-Phenylalanine and L-Glutamate + Phenylpyruvate. L-Phenylalanine + 2-Oxoglutarate <=> Phenylpyruvate + L-Glutamate (R00694, EC 2.6.1.1). Catalysed by aspartate aminotransferase: TT_C1960.
  Links 2-Oxoglutarate + L-Tyrosine and L-Glutamate + 3-(4-Hydroxyphenyl)pyruvate. L-Tyrosine + 2-Oxoglutarate <=> 3-(4-Hydroxyphenyl)pyruvate + L-Glutamate (R00734, EC 2.6.1.1). Catalysed by aspartate aminotransferase: TT_C1960.
  2-Oxoglutarate => Succinyl-CoA. 2 Reduced ferredoxin + Succinyl-CoA + CO2 + 2 H+ <=> 2 Oxidized ferredoxin + 2-Oxoglutarate + CoA (R01197, EC 1.2.7.11, 1.2.7.3). Catalysed by 2-oxoglutarate/2-oxoacid ferredoxin oxidoreductase subunit alpha: TT_C1591; 2-oxoglutarate/2-oxoacid ferredoxin oxidoreductase subunit beta: TT_C1592.
  2-Oxoglutarate => Succinyl-CoA. 2-Oxoglutarate + CoA + NAD+ <=> Succinyl-CoA + CO2 + NADH + H+ (R08549, EC 1.2.1.105). Catalysed by 2-oxoglutarate dehydrogenase E1 component: TT_C1698; dihydrolipoyl dehydrogenase: TT_C1700, TT_C1753; 2-oxoglutarate dehydrogenase E2 component (dihydrolipoamide succinyltransferase): TT_C1699.
  Homoisocitrate => Oxaloglutarate. Homoisocitrate + NAD+ <=> Oxaloglutarate + NADH + H+ (R04862, EC 1.1.1.87). Catalysed by homoisocitrate dehydrogenase: TT_C1012.
  Oxaloglutarate => 2-Oxoadipate. Oxaloglutarate <=> 2-Oxoadipate + CO2 (R01936, EC 1.1.1.87). Catalysed by homoisocitrate dehydrogenase: TT_C1012.
  2-Oxoadipate => Glutaryl-CoA. 2-Oxoadipate + CoA + NAD+ <=> Glutaryl-CoA + CO2 + NADH + H+ (R01933, EC 1.2.1.-). Catalysed by dihydrolipoyl dehydrogenase: TT_C1700, TT_C1753; 2-oxoglutarate dehydrogenase E2 component (dihydrolipoamide succinyltransferase): TT_C1699.
  2-Oxoadipate <=> L-2-Aminoadipate. L-2-Aminoadipate + 2-Oxoglutarate <=> 2-Oxoadipate + L-Glutamate (R01939, EC 2.6.1.39). Catalysed by 2-aminoadipate transaminase: TT_C0043.
  Pyruvate => Acetyl-CoA. Pyruvate + CoA + NAD+ <=> Acetyl-CoA + CO2 + NADH + H+ (R00209, EC 1.2.1.104). Catalysed by pyruvate dehydrogenase E1 component subunit alpha: TT_C0569; pyruvate dehydrogenase E1 component subunit beta: TT_C0568; pyruvate dehydrogenase E1 component: TT_C1801; dihydrolipoyl dehydrogenase: TT_C1700, TT_C1753; pyruvate dehydrogenase E2 component (dihydrolipoyllysine-residue acetyltransferase): TT_C1802.
  Pyruvate => Acetyl-CoA. 2 Reduced ferredoxin + Acetyl-CoA + CO2 + 2 H+ <=> 2 Oxidized ferredoxin + Pyruvate + CoA (R01196, EC 1.2.7.11). Catalysed by 2-oxoglutarate/2-oxoacid ferredoxin oxidoreductase subunit alpha: TT_C1591; 2-oxoglutarate/2-oxoacid ferredoxin oxidoreductase subunit beta: TT_C1592.
  3-Methyl-2-oxobutanoic acid => 2-Methylpropanoyl-CoA. 3-Methyl-2-oxobutanoic acid + CoA + NAD+ <=> 2-Methylpropanoyl-CoA + CO2 + NADH + H+ (R01210, EC 1.2.1.25). Catalysed by 2-oxoisovalerate dehydrogenase E1 component subunit alpha: TT_C1757; 2-oxoisovalerate dehydrogenase E1 component subunit beta: TT_C1756; dihydrolipoyl dehydrogenase: TT_C1700, TT_C1753; 2-oxoisovalerate dehydrogenase E2 component (dihydrolipoyl transacylase): TT_C1754.
  2-Oxobutanoate <=> (S)-2-Aminobutanoate. (S)-2-Aminobutanoate + 2-Oxoglutarate <=> 2-Oxobutanoate + L-Glutamate (R10991, EC 2.6.1.42). Catalysed by branched-chain amino acid aminotransferase: TT_C1870.
  (S)-3-Methyl-2-oxopentanoic acid => (S)-2-Methylbutanoyl-CoA. (S)-3-Methyl-2-oxopentanoic acid + CoA + NAD+ <=> (S)-2-Methylbutanoyl-CoA + CO2 + NADH + H+ (R03171, EC 1.2.1.25). Catalysed by 2-oxoisovalerate dehydrogenase E1 component subunit alpha: TT_C1757; 2-oxoisovalerate dehydrogenase E1 component subunit beta: TT_C1756; dihydrolipoyl dehydrogenase: TT_C1700, TT_C1753; 2-oxoisovalerate dehydrogenase E2 component (dihydrolipoyl transacylase): TT_C1754.
  Oxaloacetate <=> L-Aspartate. L-Aspartate + 2-Oxoglutarate <=> Oxaloacetate + L-Glutamate (R00355, EC 2.6.1.1). Catalysed by aspartate aminotransferase: TT_C1960.
  alpha-Isopropylmalate => (2R,3S)-3-Isopropylmalate. (2R,3S)-3-Isopropylmalate <=> alpha-Isopropylmalate (R10170, EC 4.2.1.33). Catalysed by 3-isopropylmalate/(R)-2-methylmalate dehydratase large subunit: TT_C0865; 3-isopropylmalate/(R)-2-methylmalate dehydratase small subunit: TT_C0866.
  (2R,3S)-3-Isopropylmalate => 4-Methyl-2-oxopentanoate. (2R,3S)-3-Isopropylmalate + NAD+ <=> 4-Methyl-2-oxopentanoate + CO2 + NADH + H+ (R10052, EC 1.1.1.85). Catalysed by 3-isopropylmalate dehydrogenase: TT_C0867.
  4-Methyl-2-oxopentanoate <=> L-Leucine. L-Leucine + 2-Oxoglutarate <=> 4-Methyl-2-oxopentanoate + L-Glutamate (R01090, EC 2.6.1.42). Catalysed by branched-chain amino acid aminotransferase: TT_C1870.
  4-Methyl-2-oxopentanoate => 3-Methylbutanoyl-CoA. 4-Methyl-2-oxopentanoate + CoA + NAD+ <=> 3-Methylbutanoyl-CoA + CO2 + NADH + H+ (R01651, EC 1.2.1.25). Catalysed by 2-oxoisovalerate dehydrogenase E1 component subunit alpha: TT_C1757; 2-oxoisovalerate dehydrogenase E1 component subunit beta: TT_C1756; dihydrolipoyl dehydrogenase: TT_C1700, TT_C1753; 2-oxoisovalerate dehydrogenase E2 component (dihydrolipoyl transacylase): TT_C1754.
  L-Alanine <=> Pyruvate. L-Alanine + Glyoxylate <=> Pyruvate + Glycine (R00369, EC 2.6.1.44, 2.6.1.-). Catalysed by alanine-glyoxylate transaminase / serine-glyoxylate transaminase / serine-pyruvate transaminase: TT_C1813; 2-aminoadipate transaminase: TT_C0043.
  2-(2'-Methylthio)ethylmalic acid <=> 3-(2'-Methylthio)ethylmalic acid (R08620, EC 4.2.1.170). Catalysed by 3-isopropylmalate/(R)-2-methylmalate dehydratase large subunit: TT_C0865.
  Links 2-Oxo-5-methylthiopentanoic acid and Homomethionine. 2-Oxo-5-methylthiopentanoic acid + L-Amino acid <=> Homomethionine + 2-Oxo acid (R08622, EC 2.6.1.-). Catalysed by branched-chain amino acid aminotransferase: TT_C1870.
  2-(3'-Methylthio)propylmalic acid <=> 3-(3'-Methylthio)propylmalic acid (R08624, EC 4.2.1.170). Catalysed by 3-isopropylmalate/(R)-2-methylmalate dehydratase large subunit: TT_C0865.
  Links 2-Oxo-6-methylthiohexanoic acid and Dihomomethionine. 2-Oxo-6-methylthiohexanoic acid + L-Amino acid <=> Dihomomethionine + 2-Oxo acid (R08626, EC 2.6.1.-). Catalysed by branched-chain amino acid aminotransferase: TT_C1870.
  2-(4'-Methylthio)butylmalic acid <=> 3-(4'-Methylthio)butylmalic acid (R08628, EC 4.2.1.170). Catalysed by 3-isopropylmalate/(R)-2-methylmalate dehydratase large subunit: TT_C0865.
  2-(5'-Methylthio)pentylmalic acid <=> 3-(5'-Methylthio)pentylmalic acid (R08634, EC 4.2.1.170). Catalysed by 3-isopropylmalate/(R)-2-methylmalate dehydratase large subunit: TT_C0865.
  2-(6'-Methylthio)hexylmalic acid <=> 3-(6'-Methylthio)hexylmalic acid (R08641, EC 4.2.1.170). Catalysed by 3-isopropylmalate/(R)-2-methylmalate dehydratase large subunit: TT_C0865.
  2-(7'-Methylthio)heptylmalic acid <=> 3-(7'-Methylthio)heptylmalic acid (R08645, EC 4.2.1.170). Catalysed by 3-isopropylmalate/(R)-2-methylmalate dehydratase large subunit: TT_C0865.

The pathway described above: 2-Oxocarboxylic acid metabolism - Thermus thermophilus HB27
KEGG pathway tth01210
Class: Pathway map

Modules complete in this genome:
  Valine/isoleucine biosynthesis, pyruvate => valine / 2-oxobutanoate => isoleucine (M00019)
  Lysine biosynthesis, mediated by LysW, 2-aminoadipate => lysine (M00031)
  Citrate cycle, first carbon oxidation, oxaloacetate => 2-oxoglutarate (M00010)
  Citrate cycle, second carbon oxidation, 2-oxoglutarate => oxaloacetate (M00011)
  Lysine biosynthesis, 2-oxoglutarate => 2-oxoadipate (M00433)
  Leucine biosynthesis, 2-oxoisovalerate => 2-oxoisocaproate (M00432)
  Pyruvate oxidation, pyruvate => acetyl-CoA (M00307)
